EMBL GEMs Bdellovibrio bacteriovorus R0, a genome-scale metabolic model of Bdellovibrio bacteriovorus R0: subsystems with one or two reactions
The model file names no subsystems; reactions are grouped by the subsystem or pathway that their identifiers have in BiGG, VMH, KEGG or MetaCyc, so a group may be only a fragment of its pathway.

- CoA + 3-Oxoadipyl-CoA → Acetyl-CoA + Succinyl-CoA in the cytosol. 3-oxoadipyl-CoA thiolase (EC 2.3.1.174), encoded by WP_061834638.1.
Subsystem: Benzoate degradation

- Starch → Dextrin in the extracellular space. Alpha amylase (EC 3.2.1.1), encoded by WP_061833973.1.
- H2O + Formamide → Formate + Ammonium in the cytosol. FORAMD (EC 3.5.1.49), no gene assigned.
Subsystem: Carbohydrates and related molecules

- Acetyl-CoA + Decanoyl CoA ⇌ 3-Oxododecanoyl-CoA + CoA in the cytosol. Acetyl CoA C acyltransferase  decanoyl CoA (EC 2.3.1.16), no gene assigned.
- NAD+ + Decanoyl CoA ⇌ Trans-Dec-2-enoyl-CoA + H+ + NADH in the cytosol. Acyl CoA dehydrogenase  decanoyl CoA (EC 1.1.1, 1.3.99.3), encoded by WP_061835868.1.
Subsystem: Lipids

- ATP + CoA + Propionate (n-C3:0) → AMP + Propanoyl-CoA + Diphosphate in the cytosol. Acetyl-CoA synthase (propionate) (EC 6.2.1.17), encoded by WP_061834717.1.
Subsystem: Propanoate metabolism

- DAMP + DATP ⇌ 2 DADP in the cytosol. Adenylate kinase (d form), encoded by WP_061833399.1.
Subsystem: Nucleotides

- 5-amino-1-(5-phospho-D-ribosyl)imidazole + CO2 ⇌ 5-amino-1-(5-phospho-D-ribosyl)imidazole-4-carboxylate + H+ in the cytosol. Phosphoribosylaminoimidazole carboxylase (EC 4.1.1.21), encoded by WP_061833489.1.
Subsystem: IMP Biosynthesis

- Hydrogen peroxide + Methanol → Formaldehyde + 2 H2O in the cytosol. Peroxidase (multiple substrates) (EC 1.11.1.7), encoded by WP_061834035.1.
- Formaldehyde + H2O + NAD+ → Formate + 2 H+ + NADH in the cytosol. Aldehyde dehydrogenase  formaldehyde  NAD (EC 1.2.1.46), encoded by WP_061835144.1.
Subsystem: Redox Metabolism

- Allantoin [extracellular space] + H+ [extracellular space] ⇌ Allantoin [cytosol] + H+ [cytosol]. Allantoin transport in via proton symport, no gene assigned.
Subsystem: Purine metabolism

- Hydrogen sulfide + L-Serine → L-Cysteine + H2O in the cytosol. L-cysteine (EC 4.2.1.22), encoded by WP_061834179.1.
- Glycine + H+ + Lipoylprotein → CO2 + S Aminomethyldihydrolipoylprotein in the cytosol. Glycine-cleavage complex (EC 1.4.4.2), no gene assigned.
Subsystem: Glycine, serine and threonine metabolism

- 2 H+ [cytosol] + 0.5 O2 [cytosol] + Menaquinol 7 [cytosol] → H2O [cytosol] + 2 H+ [extracellular space] + Menaquinone 7 [cytosol]. Menaquinol oxidase  71 protons, no gene assigned.
- H+ + NADH + Menaquinone 7 → NAD+ + Menaquinol 7 in the cytosol. NADH dehydrogenase  Menaquinone 7  no proton, encoded by WP_061835111.1.
Subsystem: Membrane bioenergetics

- 2,3-Dihydrodipicolinate + H+ + NADH ⇌ NAD+ + 2,3,4,5-Tetrahydrodipicolinate in the cytosol. Dihydrodipicolinate reductase (NADH) reversible (EC 1.3.1.26), encoded by WP_061834334.1.
Subsystem: Lysine biosynthesis

- Dihydroneopterin → Glycolaldehyde + 2 Amino 4 hydroxy 6 hydroxymethyl 7 8 dihydropteridine in the cytosol. Dihydroneopterin aldolase, no gene assigned.
Subsystem: Folate biosynthesis

- (S)-Dihydroorotate + Menaquinone 6 ⇌ Orotate + Menaquinol 6 in the cytosol. DHORD3 (EC 1.3.3.1), encoded by WP_061834870.1.
Subsystem: UTP/CTP de novo Synthesis

- GTP + 3 H2O → Formate + 2 H+ + Diphosphate + 2 5 Diamino 6 hydroxy 4 5 phosphoribosylamino pyrimidine in the cytosol. GTP cyclohydrolase II, encoded by WP_061833510.1.
- H+ + H2O + 2 5 Diamino 6 hydroxy 4 5 phosphoribosylamino pyrimidine → 5-Amino-6-(5'-phosphoribosylamino)uracil + Ammonium in the cytosol. Diaminohydroxyphosphoribosylaminopyrimidine deaminase, encoded by WP_061833901.1.
Subsystem: Riboflavin metabolism

- 3 H+ + Malonyl-[acyl-carrier protein] + 2 NADPH + Octadecanoyl-ACP (n-C18:0ACP) → Acyl carrier protein + CO2 + H2O + 2 NADP+ + Eicosanoyl-ACP (n-C20:0) in the cytosol. Fatty acid biosynthesis (n-C20:0), no gene assigned.
Subsystem: Fatty acid synthesis

- 2 Fe3+ [extracellular space] + Ubiquinol [cytosol] → 2 Fe2+ [extracellular space] + 2 H+ [extracellular space] + Ubiquinone [cytosol]. Quinon:iron(III) oxidoreductase, no gene assigned.
- 3 H+ [cytosol] + NADH [cytosol] + Ubiquinone [cytosol] → NAD+ [cytosol] + 2 H+ [extracellular space] + Ubiquinol [cytosol]. NADH dehydrogenase, encoded by WP_061833540.1.
Subsystem: Energy Metabolism

- D-Galactarate [extracellular space] + H+ [extracellular space] ⇌ D-Galactarate [cytosol] + H+ [cytosol]. D-galactarte transport via proton symport, reversible, no gene assigned.
Subsystem: Putative Transporters

- Alpha-D-Galactose 1-phosphate + H+ + UTP ⇌ Diphosphate + UDPgalactose in the cytosol. Galactose 1 phosphate uridylyltransferase (EC 2.7.7.64), no gene assigned.
Subsystem: Galactose metabolism

- 5,6,7,8-Tetrahydrofolate + S Aminomethyldihydrolipoylprotein → 5,10-Methylenetetrahydrofolate + Ammonium + Dihydrolipolprotein in the cytosol. Glycine cleavage complex (EC 2.1.2.10), encoded by WP_061834850.1.
Subsystem: One carbon pool by folate

- ATP + L-Glutamate + Ammonium → ADP + L-Glutamine + H+ + Phosphate in the cytosol. Glutamine synthetase (EC 6.3.1.2), encoded by WP_061834514.1.
- L-Glutamate + H2O + NAD+ → 2-Oxoglutarate + H+ + NADH + Ammonium in the cytosol. Glutamate dehydrogenase  NAD (EC 1.4.1.4), encoded by WP_061834871.1.
Subsystem: Glutamate metabolism

- 3 H2O + Beta-1,3/1,4-glucan (Barley, n=4, Glc beta1->3,4 Glc) → 4 D-Glucose in the cytosol. Glucan hydrolysis by beta-1,4- and beta-1,3 glucosidase, encoded by WP_061835342.1.
- 5 H2O + Beta-1,3/1,4-glucan (Barley, n=6, Glc beta1->3,4 Glc) → 6 D-Glucose in the cytosol. Glucan hydrolysis by beta-1,4- and beta-1,3 glucosidase, encoded by WP_061835342.1.
Subsystem: Glucan Metabolism

- Glycolate + O2 → Glyoxylate + Hydrogen peroxide in the cytosol. Glycolate oxidase (EC 1.1.3.15), no gene assigned.
- Glyoxylate + H2O + O2 → H+ + Hydrogen peroxide + Oxalate in the cytosol. Glyoxylate dehydrogenase (EC 1.2.3.5), encoded by WP_061835349.1.
Subsystem: Glyoxylate and dicarboxylate metabolism

- D-Glyceraldehyde + H2O + NAD+ → (R)-Glycerate + 2 H+ + NADH in the cytosol. D-Glyceraldehyde dehydrogenase (EC 1.2.1.3), encoded by WP_061836291.1.
Subsystem: Glycerolipid metabolism

- Glyoxylate + H+ + NADH → Glycolate + NAD+ in the cytosol. Glycolate dehydrogenase (NAD) (EC 1.1.1.79), encoded by WP_061835658.1.
- Glyoxylate + H+ + NADPH → Glycolate + NADP+ in the cytosol. Glycolate dehydrogenase (NADP) (EC 1.1.1.79), encoded by WP_061835658.1.
Subsystem: Glyoxylate Metabolism

- 2 Reduced glutathione + Hydrogen peroxide → Oxidized glutathione + 2 H2O in the cytosol. Glutathione peridoxase (EC 1.11.1.9), encoded by WP_061833984.1 or WP_061834726.1 or WP_061836117.1.
- ATP + 2 H2O + 5-Oxoproline → ADP + L-Glutamate + H+ + Phosphate in the cytosol. 5-Oxoproline amidohydrolase (ATP-hydrolysing) (ir) (EC 3.5.2.9), encoded by WP_061836616.1.
Subsystem: Glutathione metabolism

- L-Alanine + Reduced glutathione → Cys-Gly + 5 L Glutamyl L alanine in the cytosol. G glutamyltransferase (EC 2.3.2.2), encoded by WP_061833834.1.
Subsystem: Other Amino Acid Metabolism

- CO2 + H2O ⇌ H+ + Bicarbonate in the cytosol. HCO3 equilibration reaction (EC 4.2.1.1), encoded by WP_061835179.1 or WP_061835442.1 or WP_081111975.1 (can also be spontaneous).
Subsystem: Butanoate metabolism

- Hydroxymethylglutaryl CoA → Acetoacetate + Acetyl-CoA in the cytosol. Hydroxymethylglutaryl-CoA lyase (EC 4.1.3.4), encoded by WP_061833938.1.
Subsystem: Terpenoid backbone biosynthesis

- Isocitrate + NAD+ ⇌ 2-Oxoglutarate + CO2 + NADH in the cytosol. Isocitrate dehydrogenase (NAD) (EC 1.1.1.41), encoded by WP_061836770.1.
Subsystem: Citrate cycle (TCA cycle)

- Potassium [cytosol] + H+ [extracellular space] → H+ [cytosol] + Potassium [extracellular space]. Potassium transport out via proton antiport, encoded by WP_061833500.1 or WP_061833502.1 or WP_061833503.1 or WP_061833504.1.
Subsystem: Channel-type facilitator

- D-Lactate + Menaquinone 6 → Pyruvate + Menaquinol 6 in the cytosol. LDH D1, no gene assigned.
Subsystem: Respiratory chain

- 14 H2O + Laminarin (n=30 repeat units, beta -1,3 glc) → 15 Laminaribiose in the extracellular space. Laminarinase (extracellular), encoded by WP_061835342.1.
Subsystem: Laminarine Metabolism

- H2O + Maltose → 2 D-Glucose in the cytosol. Alpha glucosidase (EC 3.2.1.20), encoded by WP_061835010.1.
Subsystem: Starch and sucrose metabolism

- GTP + H+ + D-Mannose 1-phosphate → GDP-D-mannose + Diphosphate in the cytosol. Mannose 1 phosphate guanylyltransferase (EC 2.7.7.13), encoded by WP_061834137.1.
Subsystem: Fructose and mannose metabolism

- ATP + Deamino-NAD+ + L-Glutamine + H2O → AMP + L-Glutamate + H+ + NAD+ + Diphosphate in the cytosol. Nicotinate-mononucleotide adenylyltransferase (EC 6.3.5.1), encoded by WP_061834207.1.
- Phosphate + N Ribosylnicotinamide C11H15N2O5 ⇌ H+ + Nicotinamide + Alpha-D-Ribose 1-phosphate in the cytosol. Purine nucleoside phosphorylase (EC 2.4.2.1), encoded by WP_061834225.1.
Subsystem: NAD Metabolism

- H+ + Ammonia ⇌ Ammonium in the cytosol. Ammomnium proton dissociation, spontaneous (no gene).
Subsystem: Other

- ATP + H2O → ADP + H+ + Phosphate in the cytosol. Nucleoside-triphosphatase (ATP) (EC 3.6.4.9), encoded by WP_061835966.1 or WP_061836355.1 or WP_061836789.1.
- ATP + H2O → ADP + H+ + Phosphate in the cytosol. ATP maintenance requirement (EC 3.6.1.15, 3.6.1.3, 3.6.1.5), spontaneous (no gene).
Subsystem: Biomass and maintenance functions

- Nitrate + Reduced thioredoxin → H2O + Nitrite + Oxidized thioredoxin in the cytosol. NTRARz, encoded by WP_081111781.1.
Subsystem: Nitrite metabolism

- Phenylacetic acid [extracellular space] ⇌ Phenylacetic acid [periplasm]. Phenylacetic acid transport via outer membrane porin, no gene assigned.
Subsystem: Aromatic Acid Breakdown

- H+ + Pyruvate + Lipoamide → CO2 + S-Acetyldihydrolipoamide in the cytosol. Pyruvate dehydrogenase (lipoamide) (EC 1.2.4.1), no gene assigned.
- CoA + S-Acetyldihydrolipoamide ⇌ Acetyl-CoA + Dihydrolipoamide in the cytosol. Pyruvate dehydrogenase (dihydrolipoamide) reversible (EC 2.3.1.12), encoded by WP_061834917.1.
Subsystem: Gluconeogenesis

- ATP + Diphosphate → ADP + Inorganic triphosphate in the cytosol. Polyphosphate kinase, encoded by WP_061834939.1 or WP_061836575.1.
- ATP + Phosphate → ADP + Diphosphate in the cytosol. Polyphosphate kinase, encoded by WP_061834939.1 or WP_061836575.1.
Subsystem: Respiration

- D-4'-Phosphopantothenate + ATP + L-Cysteine → N-((R)-4-Phosphopantothenoyl)-L-cysteine + AMP + H+ + Diphosphate in the cytosol. 4'-Phosphopantothenate:L-cysteine ligase (EC 6.3.2.5), encoded by WP_061833915.1.
Subsystem: CoA Biosynthesis

- ATP + 2-(Formamido)-N1-(5-phospho-D-ribosyl)acetamidine → ADP + 5-amino-1-(5-phospho-D-ribosyl)imidazole + H+ + Phosphate in the cytosol. Phosphoribosylaminoimidazole synthetase (EC 6.3.3.1), encoded by WP_061833483.1.
Subsystem: Nucleotides and nucleic acids

- Pyruvate + L-Serine ⇌ L-Alanine + Hydroxypyruvate in the cytosol. Serine-pyruvate aminotransferase (EC 2.6.1.51), encoded by WP_061836327.1.
Subsystem: Alanine, aspartate and glutamate metabolism

- Hydrogen peroxide + Reduced thioredoxin → 2 H2O + Oxidized thioredoxin in the cytosol. Hydrogen peroxide reductase (thioredoxin) (EC 1.11.1.16), encoded by WP_061833984.1 or (WP_061834443.1 and WP_061836057.1) or (WP_061836057.1 and WP_061836160.1).
Subsystem: Cofactor and Prosthetic Group Metabolism

- L-Allo-threonine → Acetaldehyde + Glycine in the cytosol. L-allo-Threonine Aldolase (EC 4.1.2.5), encoded by WP_061835828.1 or WP_061836054.1.
- L-Threonine → Acetaldehyde + Glycine in the cytosol. Threonine aldolase (EC 4.1.2.5), encoded by WP_061835828.1 or WP_061836054.1.
Subsystem: Glycine, serine, alanine, and threonine metabolism

- ATP [cytosol] + H2O [cytosol] + L-Threonine [extracellular space] → ADP [cytosol] + H+ [cytosol] + Phosphate [cytosol] + L-Threonine [cytosol]. L-threonine transport via ABC system, encoded by WP_061833751.1 and WP_061833752.1 and WP_061833753.1 and WP_061833754.1 and WP_061833755.1.
Subsystem: ATP-driven transport

- H2O + UDP-N-acetyl-D-glucosamine → N-Acetyl-D-mannosamine + H+ + UDP in the cytosol. UDP-N-acetyl-D-glucosamine 2-epimerase (Hydrolysis) (EC 5.1.3.7), encoded by WP_061835232.1.
Subsystem: Aminosugar metabolism